# beta-Lactam resistance - Psychromonas sp. GE-S-Ul-11
KEGG pathway psys01501
Organism: Psychromonas sp. GE-S-Ul-11 (Prokaryotes > Bacteria > other Gammaproteobacteria > Psychromonas)
The steps and any description are KEGG's general ones. This genome's genes are matched to them by orthology.
Only part of this genome's gene assignments is listed here.
Class: Human Diseases > Drug resistance: antimicrobial

Interactions and regulation (reference wiring, genes placed by orthology)
* beta-Lactam antibiotics indirectly activates oppB.

Genes
* oppB (ACJ3XG_00335): oligopeptide ABC transporter permease OppB [K15581]
